pyrimidine deoxyribonucleotides de novo biosynthesis II in an organism or community that the file does not name
Subsystem of GCA_025147325.1 (dienerlab/2026_strain_course), a genome-scale metabolic model of an organism or community that the file does not name. It holds 23 reactions and 6 genes.

- H2O + NAD => 2 H+ + AMP + Nicotinamide ribonucleotide in the cytosol. NAD+ phosphohydrolase (EC 3.6.1.23, 3.6.1.9), encoded by CP102262_1_1488 or CP102262_1_860.
- H2O + FAD => 2 H+ + AMP + FMN in the cytosol. FAD nucleotidohydrolase (EC 3.6.1.23, 3.6.1.9), encoded by CP102262_1_1488 or CP102262_1_860.
- 5-10-Methylenetetrahydrofolate + dUMP + FMNH2 <=> H+ + FMN + Tetrahydrofolate + dTMP in the cytosol. TMDSf (EC 2.1.1.45), encoded by CP102262_1_3317.
- H2O + UDP-glucose => 2 H+ + UMP + Glucose-1-phosphate in the cytosol. UDP-glucose glucophosphohydrolase (EC 3.6.1.23, 3.6.1.9), encoded by CP102262_1_1488 or CP102262_1_860.
- H2O + GTP => 2 H+ + PPi + GMP in the cytosol. GTP diphosphohydrolase (diphosphate-forming) (EC 3.6.1.23, 3.6.1.9), encoded by CP102262_1_1488 or CP102262_1_860.
- H2O + 3-phosphoadenylylsulfate => 2 H+ + Adenosine 3-5-bisphosphate + Sulfate in the cytosol. 3'-phosphoadenylyl-sulfate sulfohydrolase (EC 3.6.1.23, 3.6.1.9), encoded by CP102262_1_1488 or CP102262_1_860.
- H2O + UTP => 2 H+ + PPi + UMP in the cytosol. Uridine triphosphate pyrophosphohydrolase (EC 3.6.1.23, 3.6.1.9), encoded by CP102262_1_1488 or CP102262_1_860.
- H2O + ITP => 2 H+ + PPi + IMP in the cytosol. Inosine 5'-triphosphate pyrophosphohydrolase (EC 3.6.1.23, 3.6.1.9), encoded by CP102262_1_1488 or CP102262_1_860.
- H2O + XTP => 2 H+ + PPi + XMP in the cytosol. XTP pyrophosphohydrolase (EC 3.6.1.23, 3.6.1.9), encoded by CP102262_1_1488 or CP102262_1_860.
- H2O + Deamido-NAD => 2 H+ + AMP + Nicotinate ribonucleotide in the cytosol. Deamino-NAD+ nucleotidohydrolase (EC 3.6.1.23, 3.6.1.9), encoded by CP102262_1_1488 or CP102262_1_860.
- H2O + Dephospho-CoA => 2 H+ + AMP + Phosphopantetheine in the cytosol. Dephospho-CoA nucleotidohydrolase (EC 3.6.1.23, 3.6.1.9), encoded by CP102262_1_1488 or CP102262_1_860.
- H2O + dITP => 2 H+ + PPi + dIMP in the cytosol. 2'-Deoxyinosine-5'-triphosphate pyrophosphohydrolase (EC 3.6.1.23, 3.6.1.9), encoded by CP102262_1_1488 or CP102262_1_860.
- H2O + Dinucleotide => 2 Mononucleotide in the cytosol. Dinucleotide nucleotidohydrolase (EC 3.6.1.23, 3.6.1.9), encoded by CP102262_1_1488 or CP102262_1_860.
- ATP + Deoxynucleoside phosphate <=> ADP + Deoxynucleoside diphosphate in the cytosol. ATP:deoxynucleoside-phosphate phosphotransferase (EC 2.7.4.25, 2.7.4.14, 2.7.4.13), encoded by CP102262_1_3331.
- H2O + 6-Thioinosine-5'-triphosphate => H+ + PPi + 6-Thioinosine 5'-monophosphate in the cytosol. inosine triphosphate pyrophosphatase (EC 3.6.1.23, 3.6.1.9), encoded by CP102262_1_1488 or CP102262_1_860.
- H+ + ATP + Formate => CO2 + H2O + dATP in the cytosol. Anaerobic Adenosine desoxribonucleotide-triphosphate reductase (EC 1.1.98.6), encoded by CP102262_1_2126.
- H+ + Formate + CTP => CO2 + H2O + dCTP in the cytosol. Anaerobic Cytosine desoxribonucleotide-triphosphate reductase (EC 1.1.98.6), encoded by CP102262_1_2126.
- H+ + Formate + GTP => CO2 + H2O + dGTP in the cytosol. Anaerobic Guanine desoxribonucleotide-triphosphate reductase (EC 1.1.98.6), encoded by CP102262_1_2126.
- H2O + dGTP => 2 H+ + PPi + dGMP in the cytosol. 2'-Deoxyguanosine 5'-triphosphate diphosphohydrolase (EC 3.6.1.23, 3.6.1.9), encoded by CP102262_1_1488 or CP102262_1_860.
- H+ + ATP + dGMP <=> ADP + dGDP in the cytosol. ATP:(d)GMP phosphotransferase (EC 2.7.4.8), encoded by CP102262_1_3263.
- H+ + Formate + UTP => CO2 + H2O + dUTP in the cytosol. Anaerobic Uridine desoxribonucleotide-triphosphate reductase (EC 1.1.98.6), encoded by CP102262_1_2126.
- H2O + dUTP => 2 H+ + PPi + dUMP in the cytosol. dUTP nucleotidohydrolase (EC 3.6.1.23, 3.6.1.9), encoded by CP102262_1_1488 or CP102262_1_860.
- 5-10-Methylenetetrahydrofolate + dUMP => Dihydrofolate + dTMP in the cytosol. 5,10-Methylenetetrahydrofolate:dUMP C-methyltransferase (EC 2.1.1.45), encoded by CP102262_1_3317.